One subsystem of pan_model (felipeg210303/GEMcompare), a genome-scale metabolic model of an organism or community that the file does not name: 22 reactions and 92 genes.

1. 3-ketoacyl-CoA thiolase
   3-Oxododecanoyl-CoA + CoA -> Acetyl-CoA + Decanoyl-CoA (n-C10:0CoA)  (cytosol)
   Genes: x (840) or x (14828)

2. Beta-ketoacyl-ACP synthase (2), EC 2.3.1.180
   Acetyl-CoA + H+ + Malonyl-[acyl-carrier protein] -> Acetoacetyl-ACP + CO2 + CoA  (cytosol)
   Genes: ((x (147) or x (3414) or x (11763) or x (13236)) and (x (438) or x (6495) or x (10213) or x (11607) or x (14833)) and (x (148) or x (528) or x (968) or x (1220) or x (1464) or x (1549) or x (1623) or x (2437) or x (2911) or x (3043) or x (3370) or x (3385) or x (3465) or x (3638) or x (3972) or x (4305) or x (4452) or x (4454) or x (4638) or x (6063) or x (6073) or x (6823) or x (7496) or x (8907) or x (9632) or x (10206) or x (10215) or x (12012) or x (12234) or x (12646) or x (16237) or x (16252) or x (16952) or x (16955) or x (17167) or x (20243)) and (x (100) or x (2451) or x (11034) or x (11035)) and (x (530)) and (x (937) or strain_GAP (482) or strain_GAP (483) or strain_GAP (484) or strain_GAP (485) or strain_GAP (486) or strain_GAP (487) or strain_GAP (488) or strain_GAP (490) or strain_GAP (491) or strain_GAP (492) or strain_GAP (493) or strain_GAP (494) or strain_GAP (495) or strain_GAP (496) or strain_GAP (497) or strain_GAP (498) or strain_GAP (499) or strain_GAP (500) or strain_GAP (501) or strain_GAP (502))) or ((x (147) or x (3414) or x (11763) or x (13236)) and (x (438) or x (6495) or x (10213) or x (11607) or x (14833)) and (x (148) or x (528) or x (968) or x (1220) or x (1464) or x (1549) or x (1623) or x (2437) or x (2911) or x (3043) or x (3370) or x (3385) or x (3465) or x (3638) or x (3972) or x (4305) or x (4452) or x (4454) or x (4638) or x (6063) or x (6073) or x (6823) or x (7496) or x (8907) or x (9632) or x (10206) or x (10215) or x (12012) or x (12234) or x (12646) or x (16237) or x (16252) or x (16952) or x (16955) or x (17167) or x (20243)) and (x (100) or x (2451) or x (11034) or x (11035)) and (x (148) or x (528) or x (2437) or x (9632) or x (12234) or x (12646) or x (17167)) and (x (348) or strain_GAP (482) or strain_GAP (483) or strain_GAP (484) or strain_GAP (485) or strain_GAP (486) or strain_GAP (487) or strain_GAP (488) or strain_GAP (490) or strain_GAP (491) or strain_GAP (492) or strain_GAP (493) or strain_GAP (494) or strain_GAP (495) or strain_GAP (496) or strain_GAP (497) or strain_GAP (498) or strain_GAP (499) or strain_GAP (500) or strain_GAP (501) or strain_GAP (502)))

3. Acetyl-CoA acyltransferase (hexadecanoyl-CoA), (r)
   3-Oxooctadecanoyl-CoA + CoA <-> Acetyl-CoA + Palmitoyl-CoA (n-C16:0CoA)  (cytosol)
   Genes: (x (840) or x (2716)) or (x (840) or x (1835) or x (2716) or x (11058))

4. Acyl-CoA dehydrogenase (hexadecanoyl-CoA), EC 1.3.3.6, 1.3.8.7, 1.3.8.8
   FAD + Palmitoyl-CoA (n-C16:0CoA) <-> FADH2 + Trans-Hexadec-2-enoyl-CoA  (cytosol)
   Genes: (x (1993) or x (2316) or x (3185) or x (5921) or x (7470) or x (8344) or x (11037) or x (13795) or x (20005)) or (x (1993)) or (x (1993) or x (2316) or x (3185) or x (5921) or x (7470) or x (11037) or x (13795) or x (20005)) or (x (1993) or x (2316) or x (3185) or x (5921) or x (7470) or x (11037) or x (13795) or x (20005)) or (x (1993) or x (2316) or x (3185) or x (5921) or x (7470) or x (11037) or x (13795) or x (20005)) or (x (2316)) or (x (2316) or x (13795))

5. Acyl-CoA dehydrogenase (decanoyl-CoA), EC 1.3.99.3
   Decanoyl-CoA (n-C10:0CoA) + FAD <-> Trans-Dec-2-enoyl-CoA + FADH2  (cytosol)
   Genes: (x (1993) or x (2316) or x (3185) or x (5921) or x (7470) or x (8344) or x (11037) or x (13795) or x (20005)) or (x (1993)) or (x (1993) or x (2316) or x (3185) or x (5921) or x (7470) or x (11037) or x (13795) or x (20005)) or (x (1993) or x (2316) or x (3185) or x (5921) or x (7470) or x (11037) or x (13795) or x (20005)) or (x (1993) or x (2316) or x (3185) or x (5921) or x (7470) or x (11037) or x (13795) or x (20005)) or (x (2316)) or (x (2316) or x (13795))

6. 3-ketoacyl-CoA thiolase
   3-Oxohexanoyl-CoA + CoA -> Acetyl-CoA + Butanoyl-CoA  (cytosol)
   Genes: x (840) or x (14828)

7. Acyl-CoA dehydrogenase (butanoyl-CoA), EC 1.3.3.6, 1.3.8.1, 1.3.8.7
   Butanoyl-CoA + FAD -> Crotonoyl-CoA + FADH2  (cytosol)
   Genes: (x (1993) or x (2316) or x (3185) or x (5921) or x (7470) or x (8344) or x (11037) or x (13795) or x (20005)) or (x (1993)) or (x (1993) or x (2316) or x (3185) or x (5921) or x (7470) or x (11037) or x (13795) or x (20005)) or (x (1993) or x (2316) or x (3185) or x (5921) or x (7470) or x (11037) or x (13795) or x (20005)) or (x (1993) or x (2316) or x (3185) or x (5921) or x (7470) or x (11037) or x (13795) or x (20005)) or (x (2316)) or (x (2316) or x (13795))

8. Acyl-CoA dehydrogenase (butanoyl-CoA)
   Crotonoyl-CoA + FADH2 -> Butanoyl-CoA + FAD  (cytosol)
   Genes: x (1993) or x (2316) or x (3185) or x (5921) or x (7470) or x (11037) or x (13795) or x (20005)

9. 3-hydroxyacyl-CoA dehydratase (3-hydroxybutanoyl-CoA), EC 4.2.1.150, 4.2.1.17, 4.2.1.55
   (S)-3-Hydroxybutanoyl-CoA <-> Crotonoyl-CoA + H2O  (cytosol)
   Genes: (x (1866) or x (2177) or x (20035)) or (x (1866) or x (2177) or x (14055) or x (20035))

10. 3-ketoacyl-CoA thiolase
   3-Oxohexadecanoyl-CoA + CoA -> Acetyl-CoA + Tetradecanoyl-CoA (n-C14:0CoA)  (cytosol)
   Genes: x (840) or x (14828)

11. Acyl-CoA dehydrogenase (tetradecanoyl-CoA), EC 1.3.3.6, 1.3.8.7, 1.3.8.8
   FAD + Tetradecanoyl-CoA (n-C14:0CoA) <-> FADH2 + Trans-Tetradec-2-enoyl-CoA  (cytosol)
   Genes: (x (1993) or x (2316) or x (3185) or x (5921) or x (7470) or x (8344) or x (11037) or x (13795) or x (20005)) or (x (1993)) or (x (1993) or x (2316) or x (3185) or x (5921) or x (7470) or x (11037) or x (13795) or x (20005)) or (x (1993) or x (2316) or x (3185) or x (5921) or x (7470) or x (11037) or x (13795) or x (20005)) or (x (1993) or x (2316) or x (3185) or x (5921) or x (7470) or x (11037) or x (13795) or x (20005)) or (x (2316)) or (x (2316) or x (13795))

12. 3-ketoacyl-CoA thiolase
   3-Oxodecanoyl-CoA + CoA -> Acetyl-CoA + Octanoyl-CoA (n-C8:0CoA)  (cytosol)
   Genes: x (840) or x (14828)

13. Acyl-CoA dehydrogenase (octanoyl-CoA), EC 1.3.3.6, 1.3.8.7, 1.3.8.8
   FAD + Octanoyl-CoA (n-C8:0CoA) <-> FADH2 + Trans-Oct-2-enoyl-CoA  (cytosol)
   Genes: (x (1993) or x (2316) or x (3185) or x (5921) or x (7470) or x (8344) or x (11037) or x (13795) or x (20005)) or (x (1993)) or (x (1993) or x (2316) or x (3185) or x (5921) or x (7470) or x (11037) or x (13795) or x (20005)) or (x (1993) or x (2316) or x (3185) or x (5921) or x (7470) or x (11037) or x (13795) or x (20005)) or (x (1993) or x (2316) or x (3185) or x (5921) or x (7470) or x (11037) or x (13795) or x (20005)) or (x (2316)) or (x (2316) or x (13795))

14. 3-ketoacyl-CoA thiolase, EC 2.3.1.9
   Acetoacetyl-CoA + CoA -> 2 Acetyl-CoA  (cytosol)
   Genes: x (1835)

15. Beta-ketoacyl-ACP synthase, EC 2.3.1.-, 2.3.1.179, 2.3.1.180
   Acetyl-ACP + H+ + Malonyl-[acyl-carrier protein] -> Acyl carrier protein + Acetoacetyl-ACP + CO2  (cytosol)
   Genes: ((x (147) or x (3414) or x (11763) or x (13236)) and (x (438) or x (6495) or x (10213) or x (11607) or x (14833)) and (x (148) or x (528) or x (968) or x (1220) or x (1464) or x (1549) or x (1623) or x (2437) or x (2911) or x (3043) or x (3370) or x (3385) or x (3465) or x (3638) or x (3972) or x (4305) or x (4452) or x (4454) or x (4638) or x (6063) or x (6073) or x (6823) or x (7496) or x (8907) or x (9632) or x (10206) or x (10215) or x (12012) or x (12234) or x (12646) or x (16237) or x (16252) or x (16952) or x (16955) or x (17167) or x (20243)) and (x (100) or x (2451) or x (11034) or x (11035)) and (x (530)) and (x (937) or strain_GAP (482) or strain_GAP (483) or strain_GAP (484) or strain_GAP (485) or strain_GAP (486) or strain_GAP (487) or strain_GAP (488) or strain_GAP (490) or strain_GAP (491) or strain_GAP (492) or strain_GAP (493) or strain_GAP (494) or strain_GAP (495) or strain_GAP (496) or strain_GAP (497) or strain_GAP (498) or strain_GAP (499) or strain_GAP (500) or strain_GAP (501) or strain_GAP (502))) or ((x (147) or x (3414) or x (11763) or x (13236)) and (x (438) or x (6495) or x (10213) or x (11607) or x (14833)) and (x (148) or x (528) or x (968) or x (1220) or x (1464) or x (1549) or x (1623) or x (2437) or x (2911) or x (3043) or x (3370) or x (3385) or x (3465) or x (3638) or x (3972) or x (4305) or x (4452) or x (4454) or x (4638) or x (6063) or x (6073) or x (6823) or x (7496) or x (8907) or x (9632) or x (10206) or x (10215) or x (12012) or x (12234) or x (12646) or x (16237) or x (16252) or x (16952) or x (16955) or x (17167) or x (20243)) and (x (100) or x (2451) or x (11034) or x (11035)) and (x (148) or x (528) or x (2437) or x (9632) or x (12234) or x (12646) or x (17167)) and (x (348) or strain_GAP (482) or strain_GAP (483) or strain_GAP (484) or strain_GAP (485) or strain_GAP (486) or strain_GAP (487) or strain_GAP (488) or strain_GAP (490) or strain_GAP (491) or strain_GAP (492) or strain_GAP (493) or strain_GAP (494) or strain_GAP (495) or strain_GAP (496) or strain_GAP (497) or strain_GAP (498) or strain_GAP (499) or strain_GAP (500) or strain_GAP (501) or strain_GAP (502)))

16. 3-ketoacyl-CoA thiolase
   3-Oxotetradecanoyl-CoA + CoA -> Acetyl-CoA + Dodecanoyl-CoA (n-C12:0CoA)  (cytosol)
   Genes: (x (840) or x (2716) or x (11058)) or (x (840) or x (1835) or x (2716) or x (11058))

17. Acyl-CoA dehydrogenase (dodecanoyl-CoA), EC 1.3.3.6, 1.3.8.7, 1.3.8.8
   Dodecanoyl-CoA (n-C12:0CoA) + FAD <-> Trans-Dodec-2-enoyl-CoA + FADH2  (cytosol)
   Genes: (x (1993) or x (2316) or x (3185) or x (5921) or x (7470) or x (8344) or x (11037) or x (13795) or x (20005)) or (x (1993)) or (x (1993) or x (2316) or x (3185) or x (5921) or x (7470) or x (11037) or x (13795) or x (20005)) or (x (1993) or x (2316) or x (3185) or x (5921) or x (7470) or x (11037) or x (13795) or x (20005)) or (x (1993) or x (2316) or x (3185) or x (5921) or x (7470) or x (11037) or x (13795) or x (20005)) or (x (2316)) or (x (2316) or x (13795))

18. 3-hydroxyacyl-CoA dehydratase (3-hydroxydodecanoyl-CoA), EC 4.2.1.17, 4.2.1.74
   (S)-3-Hydroxydodecanoyl-CoA <-> Trans-Dodec-2-enoyl-CoA + H2O  (cytosol)
   Genes: (x (1866) or x (2177) or x (20035)) or (x (1866) or x (2177) or x (14055) or x (20035))

19. 3-ketoacyl-CoA thiolase
   3-Oxooctanoyl-CoA + CoA -> Acetyl-CoA + Hexanoyl-CoA (n-C6:0CoA)  (cytosol)
   Genes: (x (840) or x (1835) or x (2716) or x (11058)) or (x (840) or x (2716) or x (11058))

20. Acyl-CoA dehydrogenase (hexanoyl-CoA), EC 1.3.99.3
   FAD + Hexanoyl-CoA (n-C6:0CoA) <-> FADH2 + Trans-Hex-2-enoyl-CoA  (cytosol)
   Genes: (x (1993) or x (2316) or x (3185) or x (5921) or x (7470) or x (8344) or x (11037) or x (13795) or x (20005)) or (x (1993)) or (x (1993) or x (2316) or x (3185) or x (5921) or x (7470) or x (11037) or x (13795) or x (20005)) or (x (1993) or x (2316) or x (3185) or x (5921) or x (7470) or x (11037) or x (13795) or x (20005)) or (x (1993) or x (2316) or x (3185) or x (5921) or x (7470) or x (11037) or x (13795) or x (20005)) or (x (2316)) or (x (2316) or x (13795))

21. Acyl-CoA dehydrogenase (octadecanoyl-CoA)
   FAD + Stearoyl-CoA (n-C18:0CoA) <-> FADH2 + Trans-Octadec-2-enoyl-CoA  (cytosol)
   Genes: (x (1993) or x (2316) or x (3185) or x (5921) or x (7470) or x (8344) or x (11037) or x (13795) or x (20005)) or (x (1993)) or (x (1993) or x (2316) or x (3185) or x (5921) or x (7470) or x (11037) or x (13795) or x (20005)) or (x (1993) or x (2316) or x (3185) or x (5921) or x (7470) or x (11037) or x (13795) or x (20005)) or (x (1993) or x (2316) or x (3185) or x (5921) or x (7470) or x (11037) or x (13795) or x (20005)) or (x (2316)) or (x (2316) or x (13795))

22. 3-hydroxyacyl-CoA dehydratase (3-hydroxyoctadecanoyl-CoA), EC 4.2.1.134, 4.2.1.17
   (S)-3-Hydroxyoctadecanoyl-CoA <-> H2O + Trans-Octadec-2-enoyl-CoA  (cytosol)
   Genes: (x (1866) or x (2177) or x (20035)) or (x (1866) or x (2177) or x (14055) or x (20035))

Subsystem: Membrane Lipid metabolism